output_orthofinder_from_HS (PaulineGHG/aucomana): L-tryptophan biosynthesis
Organism: an organism or community that the file does not name
4 reactions and 4 genes.

1. anthranilate synthase
   chorismate + L-glutamine <=> H+ + anthranilate + L-glutamate + pyruvate  (cytosol)
   Genes: (c1730) or (c1729)

2. anthranilate synthase, component II
   N-(5-phosphoribosyl)-anthranilate + diphosphate <=> anthranilate + 5-phospho-α-D-ribose 1-diphosphate  (cytosol)
   Genes: c1729

3. tryptophan synthase
   (1S,2R)-1-C-(indol-3-yl)glycerol 3-phosphate <=> indole + D-glyceraldehyde 3-phosphate  (cytosol)
   Genes: (c1725) or (c1726)

4. tryptophan synthase
   L-serine + indole => L-tryptophan + H2O  (cytosol)
   Genes: (c1725) or (c1726)